AGORA2 Kocuria palustris PEL: Heme synthesis
Organism: Kocuria palustris PEL
10 reactions and 9 genes.
Reactions are grouped by the subsystem they have in other AGORA2 strains.

1. glutamate-1-semialdehyde aminotransferase, EC 5.4.3.8
   L-Glutamate 1-semialdehyde <-> 5-Amino-4-oxopentanoate  (cytoplasm)
   Genes: g.25806.CDS.2028

2. Porphobilinogen Synthase, EC 4.2.1.24
   2 5-Amino-4-oxopentanoate -> 2 Water + proton + Porphobilinogen  (cytoplasm)
   Genes: g.25806.CDS.2128

3. Hydroxymethylbilane Synthase, EC 2.5.1.61, 4.3.1.8
   Water + 4 Porphobilinogen -> Hydroxymethylbilane + 4 Ammonium  (cytoplasm)
   Genes: g.25806.CDS.2544

4. Uroporphyrinogen-Iii Synthase, EC 4.2.1.75
   Hydroxymethylbilane -> Water + Uroporphyrinogen III  (cytoplasm)
   Genes: g.25806.CDS.2111

5. Uroporphyrinogen Decarboxylase (Uroporphyrinogen Iii), EC 4.1.1.37
   4 proton + Uroporphyrinogen III -> 4 Carbon dioxide + Coproporphyrinogen III  (cytoplasm)
   Genes: g.25806.CDS.2374

6. Coproporphyrinogen Oxidase (O2 Required), EC 1.3.3.3
   Coproporphyrinogen III + 2 proton + O2 -> 2 Carbon dioxide + 2 Water + Protoporphyrinogen IX  (cytoplasm)
   Genes: g.25806.CDS.643

7. protoporphyrin hydrolase, EC 1.3.3.4
   3 O2 + 2 Protoporphyrinogen IX -> 6 Water + 2 Protoporphyrin  (cytoplasm)
   Genes: g.25806.CDS.2124

8. Ferrochelatase, Cytosol
   Fe2+ + Protoporphyrin -> 2 proton + Protoheme  (cytoplasm)
   Genes: g.25806.CDS.2357

9. Heme O synthase, EC 2.5.1.-
   Farnesyl diphosphate + Water + Protoheme -> Heme O + Diphosphate  (cytoplasm)
   Genes: g.25806.CDS.2275

10. uroporphyrinogen decarboxylase (uroporphyrinogen I), EC 4.1.1.37
   UroporphyrinogenI + 4 proton -> 4 Carbon dioxide + Coproporphyrinogen I  (cytoplasm)
   Genes: g.25806.CDS.2374

Genes: g.25806.CDS.643, g.25806.CDS.2357, g.25806.CDS.2028, g.25806.CDS.2275, g.25806.CDS.2544, g.25806.CDS.2128, g.25806.CDS.2124, g.25806.CDS.2111, g.25806.CDS.2374